A KEGG organism pathway
Organism: Haemophilus influenzae Hi375 (Prokaryotes > Bacteria > other Gammaproteobacteria > Haemophilus)
Projected from a reference pathway through KEGG orthologs, so not all of it need apply to this organism.

Reactions:
  Hydrogen selenide => Selenophosphoric acid. ATP + Hydrogen selenide + H2O <=> AMP + Selenophosphoric acid + Orthophosphate (R03595, EC 2.7.9.3). Catalysed by selenide, water dikinase: NF38_04425.
  L-Seryl-tRNA(Sec) + Selenophosphoric acid => L-Selenocysteinyl-tRNA(Sec). L-Seryl-tRNA(Sec) + Selenophosphoric acid <=> L-Selenocysteinyl-tRNA(Sec) + Orthophosphate (R08219, EC 2.9.1.1). Catalysed by L-seryl-tRNA(Ser) seleniumtransferase: NF38_01595.
  L-Selenocysteine => L-Selenocystathionine. O-Phosphorylhomoserine + L-Selenocysteine <=> L-Selenocystathionine + Orthophosphate (R04944, EC 2.5.1.48). Catalysed by cystathionine gamma-synthase: NF38_05060.
  L-Selenocystathionine => Selenohomocysteine. L-Selenocystathionine + H2O <=> Selenohomocysteine + Ammonia + Pyruvate (R04941, EC 4.4.1.13). Catalysed by cysteine-S-conjugate beta-lyase: NF38_04810; cysteine-S-conjugate beta-lyase: NF38_08570.
  Selenohomocysteine => L-Selenomethionine. Selenohomocysteine + 5-Methyltetrahydropteroyltri-L-glutamate <=> L-Selenomethionine + Tetrahydropteroyltri-L-glutamate (R09365, EC 2.1.1.14). Catalysed by 5-methyltetrahydropteroyltriglutamate--homocysteine methyltransferase: NF38_05715.
  L-Selenomethionine => Selenomethionyl-tRNA(Met). ATP + L-Selenomethionine + tRNA(Met) <=> AMP + Diphosphate + Selenomethionyl-tRNA(Met) (R04773, EC 6.1.1.10). Catalysed by methionyl-tRNA synthetase: metG (NF38_06240).
  L-Selenocysteine => L-Selenocystathionine. O-Succinyl-L-homoserine + L-Selenocysteine <=> L-Selenocystathionine + Succinate (R04946, EC 2.5.1.48). Catalysed by cystathionine gamma-synthase: NF38_05060.
  Selenite => Hydrogen selenide. Hydrogen selenide + 3 NADP+ + 3 H2O <=> Selenite + 3 NADPH + 5 H+ (R03596, EC 1.8.1.9). Catalysed by thioredoxin reductase (NADPH): NF38_08345.
  Methylselenic acid => Methaneselenol. 2 NADPH + 2 H+ + Methylselenic acid <=> 2 NADP+ + 2 H2O + Methaneselenol (R09372, EC 1.8.1.9). Catalysed by thioredoxin reductase (NADPH): NF38_08345.

Name of this pathway: Selenocompound metabolism - Haemophilus influenzae Hi375
KEGG pathway hih00450
Class: Metabolism > Metabolism of other amino acids
